One subsystem of RBC-GEM (z-haiman/RBC-GEM), a genome-scale metabolic model of an organism or community that the file does not name: 7 reactions and 5 genes.

1. Adenosine deaminase, EC 3.5.4.4
   Adenosine + H2O + H+ => Inosine + Ammonium  (cytosol)
   Genes: ADA

2. Purine-nucleoside phosphorylase (Inosine), EC 2.4.2.15, 2.4.2.1
   Inosine + Phosphate <=> Hypoxanthine + Alpha-D-Ribose 1-phosphate  (cytosol)
   Genes: ZNF384

3. Hypoxanthine phosphoribosyltransferase (Hypoxanthine), EC 2.4.2.8
   Hypoxanthine + 5-Phospho-alpha-D-ribose 1-diphosphate => IMP + Diphosphate  (cytosol)
   Genes: HPRT1

4. 5'-nucleotidase (IMP), EC 3.1.3.5, 3.1.3.99
   H2O + IMP => Inosine + Phosphate  (cytosol)
   Genes: NT5C2

5. Purine-nucleoside phosphorylase (Guanosine), EC 2.4.2.15, 2.4.2.1
   Guanosine + Phosphate <=> Guanine + Alpha-D-Ribose 1-phosphate  (cytosol)
   Genes: ZNF384

6. Guanine phosphoribosyltransferase, EC 2.4.2.8, 2.4.2.7, 2.4.2.22
   Guanine + 5-Phospho-alpha-D-ribose 1-diphosphate => GMP + Diphosphate  (cytosol)
   Genes: HPRT1

7. Adenine phosphoribosyltransferase, EC 2.4.2.8, 2.4.2.7
   Adenine + 5-Phospho-alpha-D-ribose 1-diphosphate => AMP + Diphosphate  (cytosol)
   Genes: APRT

Subsystem: Purine metabolism